One subsystem of Path2Models BMID000000141854, a genome-scale metabolic model of Bacillus anthracis (strain A0248): 2 reactions and 1 gene.
The model assigns no subsystems; reactions are grouped by the KEGG pathway of their KEGG reaction, so a group may be only a fragment of its pathway. Arrows are two-way because the pipeline did not curate directions.

1. Glycocholate amidohydrolase, EC 3.5.1.24
   glycocholate + H2O ⇌ glycine + cholate  (intracellular)
   Genes: BAA_3923

2. Taurocholate amidohydrolase, EC 3.5.1.24
   H2O + Taurocholate ⇌ taurine + cholate  (intracellular)
   Genes: BAA_3923

Subsystem: Primary bile acid biosynthesis